Reactions with no subsystem in Komagataella phaffii GS115 (part 37 of 128)
Subsystem of pcSecPichia (edkerk/pcSecYeastSpecies), a genome-scale metabolic model of Komagataella phaffii GS115. It holds 18061 reactions and 849 genes.

6341. PAS_chr3_0236 Mature (PAS_chr3_0236_Mature)
   PAS_chr3_0236 → PAS_chr3_0236_mature  (Golgi)

6342. PAS_chr3_0244 folding into n (PAS_chr3_0244_folding_n)
   PAS_chr3_0244_peptide → PAS_chr3_0244_folding  (nucleus)

6343. PAS_chr3_0244 Misfolding (PAS_chr3_0244_misfold_n)
   PAS_chr3_0244_folding → PAS_chr3_0244_misfolding  (nucleus)

6344. PAS_chr3_0244 Misfolding (PAS_chr3_0244_degradation_misfolding_n)
   PAS_chr3_0244_misfolding → PAS_chr3_0244_subunit  (nucleus)

6345. PAS_chr3_0252_degradation_misfolding_c
   PAS_chr3_0252_misfolding → PAS_chr3_0252_subunit  (cytoplasm)

6346. r_PAS_chr3_0252_subunit_degradation
   565 H2O + 565 ATP + PAS_chr3_0252_subunit → 565 H+ + 565 Phosphate + 11 L-Glutamine + 18 L-Glutamate + 565 ADP + 9 L-Methionine + 27 L-Serine + 18 L-Alanine + 24 L-Aspartate + 34 Glycine + 27 L-Asparagine + 19 L-Arginine + 7 L-Tryptophan + 21 L-Phenylalanine + 22 L-Lysine + 22 L-Tyrosine + 24 L-Threonine + 4 L-Cysteine + 56 L-Leucine + 16 L-Histidine + 32 L-Valine + 15 L-Proline + 30 L-Isoleucine  (cytoplasm)

6347. PAS chr3 0252 M8 GLNG Golgi N linked glycosylation I sec Och1p complex (PAS_chr3_0252_GLNG_Golgi_N_linked_glycosylation_I_sec_Och1p_complex)
   GDP-D-mannose + PAS_chr3_0252_M8 → GDP + PAS_chr3_0252_M8_GNG_G1  (Golgi)

6348. PAS chr3 0252 M8 GLNG Golgi N linked glycosylation II sec MPOLI complex (PAS_chr3_0252_GLNG_Golgi_N_linked_glycosylation_II_sec_MPOLI_complex)
   1.8 GDP-D-mannose + PAS_chr3_0252_M8_GNG_G1 → 1.8 GDP + PAS_chr3_0252_M8_GNG_G2  (Golgi)

6349. PAS chr3 0252 M8 GLNG Golgi N linked glycosylation III sec MPoLII complex (PAS_chr3_0252_GLNG_Golgi_N_linked_glycosylation_III_sec_MPoLII_complex)
   6 GDP-D-mannose + PAS_chr3_0252_M8_GNG_G2 → 6 GDP + PAS_chr3_0252_M8_GNG_G3  (Golgi)

6350. PAS chr3 0252 M8 GLNG Golgi N linked glycosylation II sec Mnn2pA complex (PAS_chr3_0252_GLNG_Golgi_N_linked_glycosylation_II_sec_Mnn2pA_complex)
   0.2 GDP-D-mannose + PAS_chr3_0252_M8_GNG_G3 → 0.2 GDP + PAS_chr3_0252_M8_GNG_G4  (Golgi)

6351. PAS_chr3_0252_M8_GNG_G4 Mature (PAS_chr3_0252_Mature)
   PAS_chr3_0252_M8_GNG_G4 → PAS_chr3_0252_M8_GNG_G4_mature  (Golgi)

6352. PAS chr3 0252 M8 GLNG Golgi N linked glycosylation II sec Mnn2pB complex (PAS_chr3_0252_GLNG_Golgi_N_linked_glycosylation_II_sec_Mnn2pB_complex)
   0.2 GDP-D-mannose + PAS_chr3_0252_M8_GNG_G3 → 0.2 GDP + PAS_chr3_0252_M8_GNG_G4  (Golgi)

6353. PAS chr3 0252 M8 GLNG Golgi N linked glycosylation II sec Mnn2pC complex (PAS_chr3_0252_GLNG_Golgi_N_linked_glycosylation_II_sec_Mnn2pC_complex)
   0.2 GDP-D-mannose + PAS_chr3_0252_M8_GNG_G3 → 0.2 GDP + PAS_chr3_0252_M8_GNG_G4  (Golgi)

6354. PAS_chr3_0255 folding into m (PAS_chr3_0255_folding_m)
   PAS_chr3_0255_peptide → PAS_chr3_0255_folding  (mitochondrion)

6355. PAS_chr3_0255 Misfolding (PAS_chr3_0255_misfold_m)
   PAS_chr3_0255_folding → PAS_chr3_0255_misfolding  (mitochondrion)

6356. PAS_chr3_0255 Misfolding (PAS_chr3_0255_degradation_misfolding_m)
   PAS_chr3_0255_misfolding → PAS_chr3_0255_subunit  (mitochondrion)

6357. PAS_chr3_0264 folding into m (PAS_chr3_0264_folding_m)
   PAS_chr3_0264_peptide → PAS_chr3_0264_folding  (mitochondrion)

6358. PAS_chr3_0264 Misfolding (PAS_chr3_0264_misfold_m)
   PAS_chr3_0264_folding → PAS_chr3_0264_misfolding  (mitochondrion)

6359. PAS_chr3_0264 Misfolding (PAS_chr3_0264_degradation_misfolding_m)
   PAS_chr3_0264_misfolding → PAS_chr3_0264_subunit  (mitochondrion)

6360. PAS chr3 0271 ERAD misfold sec Kar2p complex (PAS_chr3_0271_misfold_ERAD_sec_Kar2p_complex)
   14 ATP + 14 H2O + PAS_chr3_0271 → 14 ADP + 14 Phosphate + 14 H+ + PAS_chr3_0271_misf  (endoplasmic reticulum)

6361. PAS_chr3_0271_ERAD2B
   PAS_chr3_0271_misf → PAS_chr3_0271_misf_G1  (endoplasmic reticulum)

6362. PAS_chr3_0271_ER no real function3 (PAS_chr3_0271_ERAD3B)
   PAS_chr3_0271_misf_G1 → PAS_chr3_0271_misf_G2  (endoplasmic reticulum)

6363. PAS_chr3_0271_ER no real function4 (PAS_chr3_0271_ERAD4B)
   PAS_chr3_0271_misf_G2 → PAS_chr3_0271_misf_G3  (endoplasmic reticulum)

6364. PAS chr3 0271 GPImisfoldII (PAS_chr3_0271_ERAD5B)
   PAS_chr3_0271_misf_G3 → PAS_chr3_0271_misf_G4  (endoplasmic reticulum)

6365. PAS chr3 0271 sec Ubc6p Ubc7p Hrd1p Hrd3p Der1p complex (PAS_chr3_0271_ERADM_sec_Ubc6p_Ubc7p_Hrd1p_Hrd3p_Der1p_complex)
   PAS_chr3_0271_misf_G4 → PAS_chr3_0271_misf_G5  (endoplasmic reticulum)

6366. PAS_chr3_0271_ERADM2_sec_Ubc6p_Ubc7p_Doa10p_complex
   PAS_chr3_0271_misf_G4 → PAS_chr3_0271_misf_G5  (endoplasmic reticulum)

6367. PAS_chr3_0271_cycle_accumulation
   PAS_chr3_0271_misf → PAS_chr3_0271_misf2  (endoplasmic reticulum)

6368. PAS chr3 0271 cycle accumulation sec acc kar2p complex (PAS_chr3_0271_cycle_accumulation_sec_acc_Kar2p_complex)
   140 ATP + 140 H2O + PAS_chr3_0271_misf2 → 140 ADP + 140 Phosphate + 140 H+ + PAS_chr3_0271_misfolding_acc  (endoplasmic reticulum)

6369. PAS chr3 0271 ERAD sec Dsk2p Rad23p Uba1p complex (PAS_chr3_0271_ERAD7C_sec_Dsk2p_Rad23p_Uba1p_complex)
   PAS_chr3_0271_misf_G6 → PAS_chr3_0271_misfolding  (cytoplasm)

6370. PAS_chr3_0271_degradation_misfolding_c
   PAS_chr3_0271_misfolding → PAS_chr3_0271_subunit  (cytoplasm)

6371. r_PAS_chr3_0271_subunit_degradation
   703 H2O + 703 ATP + PAS_chr3_0271_subunit → 703 H+ + 703 Phosphate + 16 L-Glutamine + 24 L-Glutamate + 703 ADP + 10 L-Methionine + 39 L-Serine + 30 L-Alanine + 21 L-Aspartate + 29 Glycine + 24 L-Asparagine + 21 L-Arginine + 13 L-Tryptophan + 38 L-Phenylalanine + 47 L-Lysine + 28 L-Tyrosine + 35 L-Threonine + 5 L-Cysteine + 58 L-Leucine + 8 L-Histidine + 30 L-Valine + 21 L-Proline + 45 L-Isoleucine  (cytoplasm)

6372. PAS_chr3_0271_COPII_TransM_ERGL1B_sec_Sec12p_Sar1p_Sec23p_Sec24p_Bet1p_Bos1p_complex Pre budding complex forming for soluble proteins (PAS_chr3_0271_COPII_TransM_ERGL1B_sec_Sec12p_Sar1p_Sec23p_Sec24p_Bet1p_Bos1p_complex)
   H2O + GTP + PAS_chr3_0271 → Phosphate + H+ + GDP + PAS_chr3_0271_COP_coated  (endoplasmic reticulum)

6373. PAS_chr3_0271_COPII_TransM_ERGL1B_sec_Sec12p_Sar1p_Shl23p_Lst1p_Bet1p_Bos1p_complex Pre budding complex forming for soluble proteins (PAS_chr3_0271_COPII_TransM_ERGL1B_sec_Sec12p_Sar1p_Shl23p_Lst1p_Bet1p_Bos1p_complex)
   H2O + GTP + PAS_chr3_0271 → Phosphate + H+ + GDP + PAS_chr3_0271_COP_coated  (endoplasmic reticulum)

6374. PAS_chr3_0271 Mature (PAS_chr3_0271_Mature)
   PAS_chr3_0271 → PAS_chr3_0271_mature  (Golgi)

6375. PAS chr3 0282 ERAD misfold sec Kar2p complex (PAS_chr3_0282_misfold_ERAD_sec_Kar2p_complex)
   17 ATP + 17 H2O + PAS_chr3_0282 → 17 ADP + 17 Phosphate + 17 H+ + PAS_chr3_0282_misf  (endoplasmic reticulum)

6376. PAS_chr3_0282_ERAD2B
   PAS_chr3_0282_misf → PAS_chr3_0282_misf_G1  (endoplasmic reticulum)

6377. PAS_chr3_0282_ER no real function3 (PAS_chr3_0282_ERAD3B)
   PAS_chr3_0282_misf_G1 → PAS_chr3_0282_misf_G2  (endoplasmic reticulum)

6378. PAS_chr3_0282_ER no real function4 (PAS_chr3_0282_ERAD4B)
   PAS_chr3_0282_misf_G2 → PAS_chr3_0282_misf_G3  (endoplasmic reticulum)

6379. PAS chr3 0282 GPImisfoldII (PAS_chr3_0282_ERAD5B)
   PAS_chr3_0282_misf_G3 → PAS_chr3_0282_misf_G4  (endoplasmic reticulum)

6380. PAS_chr3_0282_Survaliancecplx formation of misfoled protein_Yos9p_Hrd3p_Hrd1p_Usa1p_Der1p (PAS_chr3_0282_ERADL_sec_Ubc6p_Ubc7p_Yos9p_Hrd1p_Hrd3p_Der1p_Usa1p_complex)
   PAS_chr3_0282_misf_G4 → PAS_chr3_0282_misf_G5  (endoplasmic reticulum)

6381. PAS_chr3_0282_cycle_accumulation
   PAS_chr3_0282_misf → PAS_chr3_0282_misf2  (endoplasmic reticulum)

6382. PAS chr3 0282 cycle accumulation sec acc kar2p complex (PAS_chr3_0282_cycle_accumulation_sec_acc_Kar2p_complex)
   170 ATP + 170 H2O + PAS_chr3_0282_misf2 → 170 ADP + 170 Phosphate + 170 H+ + PAS_chr3_0282_misfolding_acc  (endoplasmic reticulum)

6383. PAS chr3 0282 ERAD sec Dsk2p Rad23p Uba1p complex (PAS_chr3_0282_ERAD7C_sec_Dsk2p_Rad23p_Uba1p_complex)
   PAS_chr3_0282_misf_G6 → PAS_chr3_0282_misfolding  (cytoplasm)

6384. PAS_chr3_0282_degradation_misfolding_c
   PAS_chr3_0282_misfolding → PAS_chr3_0282_subunit  (cytoplasm)

6385. r_PAS_chr3_0282_subunit_degradation
   848 H2O + 848 ATP + PAS_chr3_0282_subunit → 848 H+ + 848 Phosphate + 17 L-Glutamine + 23 L-Glutamate + 848 ADP + 24 L-Methionine + 57 L-Serine + 58 L-Alanine + 19 L-Aspartate + 57 Glycine + 18 L-Asparagine + 13 L-Arginine + 15 L-Tryptophan + 38 L-Phenylalanine + 25 L-Lysine + 32 L-Tyrosine + 48 L-Threonine + 12 L-Cysteine + 69 L-Leucine + 13 L-Histidine + 46 L-Valine + 20 L-Proline + 50 L-Isoleucine  (cytoplasm)

6386. PAS_chr3_0282_COPII_TransM_ERGL1B_sec_Sec12p_Sar1p_Sec23p_Sec24p_Bet1p_Bos1p_complex Pre budding complex forming for soluble proteins (PAS_chr3_0282_COPII_TransM_ERGL1B_sec_Sec12p_Sar1p_Sec23p_Sec24p_Bet1p_Bos1p_complex)
   H2O + GTP + PAS_chr3_0282 → Phosphate + H+ + GDP + PAS_chr3_0282_COP_coated  (endoplasmic reticulum)

6387. PAS_chr3_0282_COPII_TransM_ERGL1B_sec_Sec12p_Sar1p_Shl23p_Lst1p_Bet1p_Bos1p_complex Pre budding complex forming for soluble proteins (PAS_chr3_0282_COPII_TransM_ERGL1B_sec_Sec12p_Sar1p_Shl23p_Lst1p_Bet1p_Bos1p_complex)
   H2O + GTP + PAS_chr3_0282 → Phosphate + H+ + GDP + PAS_chr3_0282_COP_coated  (endoplasmic reticulum)

6388. PAS_chr3_0282 Mature (PAS_chr3_0282_Mature)
   PAS_chr3_0282 → PAS_chr3_0282_mature  (Golgi)

6389. PAS chr3 0291 GPI G6 ERAD sec Dsk2p Rad23p Uba1p complex (PAS_chr3_0291_ERAD7C_sec_Dsk2p_Rad23p_Uba1p_complex)
   PAS_chr3_0291_GPI_G6_misf_G6 → PAS_chr3_0291_misfolding  (cytoplasm)

6390. PAS_chr3_0291_degradation_misfolding_c
   PAS_chr3_0291_misfolding → PAS_chr3_0291_subunit  (cytoplasm)

6391. r_PAS_chr3_0291_subunit_degradation
   474 H2O + 474 ATP + PAS_chr3_0291_subunit → 474 H+ + 474 Phosphate + 11 L-Glutamine + 6 L-Glutamate + 474 ADP + 14 L-Methionine + 23 L-Serine + 31 L-Alanine + 16 L-Aspartate + 30 Glycine + 13 L-Asparagine + 18 L-Arginine + 11 L-Tryptophan + 17 L-Phenylalanine + 20 L-Lysine + 16 L-Tyrosine + 20 L-Threonine + 6 L-Cysteine + 48 L-Leucine + 5 L-Histidine + 21 L-Valine + 17 L-Proline + 23 L-Isoleucine  (cytoplasm)

6392. PAS_chr3_0291_GPI_G6 Mature (PAS_chr3_0291_Mature)
   PAS_chr3_0291_GPI_G6 → PAS_chr3_0291_GPI_G6_mature  (Golgi)

6393. PAS_chr3_0295 folding into vm (PAS_chr3_0295_folding_vm)
   PAS_chr3_0295_peptide → PAS_chr3_0295_folding  (vacuolar membrane)

6394. PAS_chr3_0295 Misfolding (PAS_chr3_0295_misfold_vm)
   PAS_chr3_0295_folding → PAS_chr3_0295_misfolding  (vacuolar membrane)

6395. PAS_chr3_0295 Misfolding (PAS_chr3_0295_degradation_misfolding_vm)
   PAS_chr3_0295_misfolding → PAS_chr3_0295_subunit  (vacuolar membrane)

6396. PAS chr3 0305 ERAD misfold sec Kar2p complex (PAS_chr3_0305_misfold_ERAD_sec_Kar2p_complex)
   8 ATP + 8 H2O + PAS_chr3_0305 → 8 ADP + 8 Phosphate + 8 H+ + PAS_chr3_0305_misf  (endoplasmic reticulum)

6397. PAS_chr3_0305_ERAD2B
   PAS_chr3_0305_misf → PAS_chr3_0305_misf_G1  (endoplasmic reticulum)

6398. PAS_chr3_0305_ER no real function3 (PAS_chr3_0305_ERAD3B)
   PAS_chr3_0305_misf_G1 → PAS_chr3_0305_misf_G2  (endoplasmic reticulum)

6399. PAS_chr3_0305_ER no real function4 (PAS_chr3_0305_ERAD4B)
   PAS_chr3_0305_misf_G2 → PAS_chr3_0305_misf_G3  (endoplasmic reticulum)

6400. PAS chr3 0305 GPImisfoldII (PAS_chr3_0305_ERAD5B)
   PAS_chr3_0305_misf_G3 → PAS_chr3_0305_misf_G4  (endoplasmic reticulum)

6401. PAS_chr3_0305_Survaliancecplx formation of misfoled protein_Yos9p_Hrd3p_Hrd1p_Usa1p_Der1p (PAS_chr3_0305_ERADL_sec_Ubc6p_Ubc7p_Yos9p_Hrd1p_Hrd3p_Der1p_Usa1p_complex)
   PAS_chr3_0305_misf_G4 → PAS_chr3_0305_misf_G5  (endoplasmic reticulum)

6402. PAS_chr3_0305_cycle_accumulation
   PAS_chr3_0305_misf → PAS_chr3_0305_misf2  (endoplasmic reticulum)

6403. PAS chr3 0305 cycle accumulation sec acc kar2p complex (PAS_chr3_0305_cycle_accumulation_sec_acc_Kar2p_complex)
   80 ATP + 80 H2O + PAS_chr3_0305_misf2 → 80 ADP + 80 Phosphate + 80 H+ + PAS_chr3_0305_misfolding_acc  (endoplasmic reticulum)

6404. PAS chr3 0305 ERAD sec Dsk2p Rad23p Uba1p complex (PAS_chr3_0305_ERAD7C_sec_Dsk2p_Rad23p_Uba1p_complex)
   PAS_chr3_0305_misf_G6 → PAS_chr3_0305_misfolding  (cytoplasm)

6405. PAS_chr3_0305_degradation_misfolding_c
   PAS_chr3_0305_misfolding → PAS_chr3_0305_subunit  (cytoplasm)

6406. r_PAS_chr3_0305_subunit_degradation
   405 H2O + 405 ATP + PAS_chr3_0305_subunit → 405 H+ + 405 Phosphate + 8 L-Glutamine + 10 L-Glutamate + 405 ADP + 8 L-Methionine + 20 L-Serine + 17 L-Alanine + 21 L-Aspartate + 16 Glycine + 15 L-Asparagine + 14 L-Arginine + 6 L-Tryptophan + 16 L-Phenylalanine + 25 L-Lysine + 14 L-Tyrosine + 15 L-Threonine + 3 L-Cysteine + 42 L-Leucine + 10 L-Histidine + 25 L-Valine + 11 L-Proline + 17 L-Isoleucine  (cytoplasm)

6407. PAS_chr3_0305_s_COPII_normal_ERGL1A_sec_Sec12p_Sar1p_Sec23p_Sec24p_Erv29p_Bet1p_Bos1p_complex Pre budding complex forming for soluble proteins (PAS_chr3_0305_COPII_normal_ERGL1A_sec_Sec12p_Sar1p_Sec23p_Sec24p_Erv29p_Bet1p_Bos1p_complex)
   H2O + GTP + PAS_chr3_0305 → Phosphate + H+ + GDP + PAS_chr3_0305_COP_coated  (endoplasmic reticulum)

6408. PAS_chr3_0305_s_COPII_normal_ERGL1A_sec_Sec12p_Sar1p_Shl23p_Lst1p_Erv29p_Bet1p_Bos1p_complex Pre budding complex forming for soluble proteins (PAS_chr3_0305_COPII_normal_ERGL1A_sec_Sec12p_Sar1p_Shl23p_Lst1p_Erv29p_Bet1p_Bos1p_complex)
   H2O + GTP + PAS_chr3_0305 → Phosphate + H+ + GDP + PAS_chr3_0305_COP_coated  (endoplasmic reticulum)

6409. PAS_chr3_0305 Mature (PAS_chr3_0305_Mature)
   PAS_chr3_0305 → PAS_chr3_0305_mature  (Golgi)

6410. PAS_chr3_0305_mature_GLER3_final demand (PAS_chr3_0305_GLER3_Final_demand)
   PAS_chr3_0305_mature → PAS_chr3_0305_folding  (endoplasmic reticulum)

6411. PAS chr3 0306 GPI G6 ERAD sec Dsk2p Rad23p Uba1p complex (PAS_chr3_0306_ERAD7C_sec_Dsk2p_Rad23p_Uba1p_complex)
   PAS_chr3_0306_GPI_G6_misf_G6 → PAS_chr3_0306_misfolding  (cytoplasm)

6412. PAS_chr3_0306_degradation_misfolding_c
   PAS_chr3_0306_misfolding → PAS_chr3_0306_subunit  (cytoplasm)

6413. r_PAS_chr3_0306_subunit_degradation
   750 H2O + 750 ATP + PAS_chr3_0306_subunit → 750 H+ + 750 Phosphate + 11 L-Glutamine + 38 L-Glutamate + 750 ADP + 14 L-Methionine + 49 L-Serine + 33 L-Alanine + 36 L-Aspartate + 31 Glycine + 36 L-Asparagine + 29 L-Arginine + 6 L-Tryptophan + 26 L-Phenylalanine + 33 L-Lysine + 34 L-Tyrosine + 33 L-Threonine + 17 L-Cysteine + 43 L-Leucine + 7 L-Histidine + 36 L-Valine + 30 L-Proline + 36 L-Isoleucine  (cytoplasm)

6414. PAS_chr3_0306_GPI_G6 Mature (PAS_chr3_0306_Mature)
   PAS_chr3_0306_GPI_G6 → PAS_chr3_0306_GPI_G6_mature  (Golgi)

6415. PAS_chr3_0317_degradation_misfolding_c
   PAS_chr3_0317_misfolding → PAS_chr3_0317_subunit  (cytoplasm)

6416. r_PAS_chr3_0317_subunit_degradation
   574 H2O + 574 ATP + PAS_chr3_0317_subunit → 574 H+ + 574 Phosphate + 12 L-Glutamine + 32 L-Glutamate + 574 ADP + 10 L-Methionine + 27 L-Serine + 22 L-Alanine + 31 L-Aspartate + 20 Glycine + 17 L-Asparagine + 20 L-Arginine + 3 L-Tryptophan + 23 L-Phenylalanine + 30 L-Lysine + 19 L-Tyrosine + 23 L-Threonine + 10 L-Cysteine + 54 L-Leucine + 12 L-Histidine + 29 L-Valine + 19 L-Proline + 30 L-Isoleucine  (cytoplasm)

6417. PAS chr3 0317 OG M1 GLOG Golgi O linked manosylation I sec KTR complex (PAS_chr3_0317_GLOG_Golgi_O_linked_manosylation_I_sec_KTR_complex)
   4 GDP-D-mannose + PAS_chr3_0317_OG_M1 → 4 GDP + PAS_chr3_0317_OG_M1_GOG_G1  (Golgi)

6418. PAS_chr3_0317_OG_M1_GOG_G1 Mature (PAS_chr3_0317_Mature)
   PAS_chr3_0317_OG_M1_GOG_G1 → PAS_chr3_0317_OG_M1_GOG_G1_mature  (Golgi)

6419. PAS_chr3_0317_OG_M1_GOG_G1_mature_GLER3_final demand (PAS_chr3_0317_GLER3_Final_demand)
   PAS_chr3_0317_mature → PAS_chr3_0317_folding  (endoplasmic reticulum)

6420. PAS_chr3_0357_degradation_misfolding_c
   PAS_chr3_0357_misfolding → PAS_chr3_0357_subunit  (cytoplasm)

6421. r_PAS_chr3_0357_subunit_degradation
   634 H2O + 634 ATP + PAS_chr3_0357_subunit → 634 H+ + 634 Phosphate + 12 L-Glutamine + 21 L-Glutamate + 634 ADP + 10 L-Methionine + 31 L-Serine + 35 L-Alanine + 22 L-Aspartate + 35 Glycine + 27 L-Asparagine + 26 L-Arginine + 11 L-Tryptophan + 28 L-Phenylalanine + 24 L-Lysine + 18 L-Tyrosine + 27 L-Threonine + 7 L-Cysteine + 54 L-Leucine + 10 L-Histidine + 30 L-Valine + 27 L-Proline + 34 L-Isoleucine  (cytoplasm)

6422. PAS chr3 0357 M8 GLNG Golgi N linked glycosylation I sec Och1p complex (PAS_chr3_0357_GLNG_Golgi_N_linked_glycosylation_I_sec_Och1p_complex)
   2 GDP-D-mannose + PAS_chr3_0357_M8 → 2 GDP + PAS_chr3_0357_M8_GNG_G1  (Golgi)

6423. PAS chr3 0357 M8 GLNG Golgi N linked glycosylation II sec MPOLI complex (PAS_chr3_0357_GLNG_Golgi_N_linked_glycosylation_II_sec_MPOLI_complex)
   3.6 GDP-D-mannose + PAS_chr3_0357_M8_GNG_G1 → 3.6 GDP + PAS_chr3_0357_M8_GNG_G2  (Golgi)

6424. PAS chr3 0357 M8 GLNG Golgi N linked glycosylation III sec MPoLII complex (PAS_chr3_0357_GLNG_Golgi_N_linked_glycosylation_III_sec_MPoLII_complex)
   12 GDP-D-mannose + PAS_chr3_0357_M8_GNG_G2 → 12 GDP + PAS_chr3_0357_M8_GNG_G3  (Golgi)

6425. PAS chr3 0357 M8 GLNG Golgi N linked glycosylation II sec Mnn2pA complex (PAS_chr3_0357_GLNG_Golgi_N_linked_glycosylation_II_sec_Mnn2pA_complex)
   0.4 GDP-D-mannose + PAS_chr3_0357_M8_GNG_G3 → 0.4 GDP + PAS_chr3_0357_M8_GNG_G4  (Golgi)

6426. PAS_chr3_0357_M8_GNG_G4 Mature (PAS_chr3_0357_Mature)
   PAS_chr3_0357_M8_GNG_G4 → PAS_chr3_0357_M8_GNG_G4_mature  (Golgi)

6427. PAS chr3 0357 M8 GLNG Golgi N linked glycosylation II sec Mnn2pB complex (PAS_chr3_0357_GLNG_Golgi_N_linked_glycosylation_II_sec_Mnn2pB_complex)
   0.4 GDP-D-mannose + PAS_chr3_0357_M8_GNG_G3 → 0.4 GDP + PAS_chr3_0357_M8_GNG_G4  (Golgi)

6428. PAS chr3 0357 M8 GLNG Golgi N linked glycosylation II sec Mnn2pC complex (PAS_chr3_0357_GLNG_Golgi_N_linked_glycosylation_II_sec_Mnn2pC_complex)
   0.4 GDP-D-mannose + PAS_chr3_0357_M8_GNG_G3 → 0.4 GDP + PAS_chr3_0357_M8_GNG_G4  (Golgi)

6429. PAS_chr3_0365 folding into m (PAS_chr3_0365_folding_m)
   PAS_chr3_0365_peptide → PAS_chr3_0365_folding  (mitochondrion)

6430. PAS_chr3_0365 Misfolding (PAS_chr3_0365_misfold_m)
   PAS_chr3_0365_folding → PAS_chr3_0365_misfolding  (mitochondrion)

6431. PAS_chr3_0365 Misfolding (PAS_chr3_0365_degradation_misfolding_m)
   PAS_chr3_0365_misfolding → PAS_chr3_0365_subunit  (mitochondrion)

6432. PAS_chr3_0368_degradation_misfolding_c
   PAS_chr3_0368_misfolding → PAS_chr3_0368_subunit  (cytoplasm)

6433. r_PAS_chr3_0368_subunit_degradation
   1554 H2O + 1554 ATP + PAS_chr3_0368_subunit → 1554 H+ + 1554 Phosphate + 39 L-Glutamine + 78 L-Glutamate + 1554 ADP + 33 L-Methionine + 90 L-Serine + 79 L-Alanine + 61 L-Aspartate + 68 Glycine + 41 L-Asparagine + 38 L-Arginine + 15 L-Tryptophan + 66 L-Phenylalanine + 81 L-Lysine + 36 L-Tyrosine + 66 L-Threonine + 20 L-Cysteine + 126 L-Leucine + 27 L-Histidine + 80 L-Valine + 64 L-Proline + 89 L-Isoleucine  (cytoplasm)

6434. PAS chr3 0368 OG M1 M8 GLNG Golgi N linked glycosylation I sec Och1p complex (PAS_chr3_0368_GLNG_Golgi_N_linked_glycosylation_I_sec_Och1p_complex)
   2 GDP-D-mannose + PAS_chr3_0368_OG_M1_M8 → 2 GDP + PAS_chr3_0368_OG_M1_M8_GNG_G1  (Golgi)

6435. PAS chr3 0368 OG M1 M8 GLNG Golgi N linked glycosylation II sec MPOLI complex (PAS_chr3_0368_GLNG_Golgi_N_linked_glycosylation_II_sec_MPOLI_complex)
   3.6 GDP-D-mannose + PAS_chr3_0368_OG_M1_M8_GNG_G1 → 3.6 GDP + PAS_chr3_0368_OG_M1_M8_GNG_G2  (Golgi)

6436. PAS chr3 0368 OG M1 M8 GLNG Golgi N linked glycosylation III sec MPoLII complex (PAS_chr3_0368_GLNG_Golgi_N_linked_glycosylation_III_sec_MPoLII_complex)
   12 GDP-D-mannose + PAS_chr3_0368_OG_M1_M8_GNG_G2 → 12 GDP + PAS_chr3_0368_OG_M1_M8_GNG_G3  (Golgi)

6437. PAS chr3 0368 OG M1 M8 GLNG Golgi N linked glycosylation II sec Mnn2pA complex (PAS_chr3_0368_GLNG_Golgi_N_linked_glycosylation_II_sec_Mnn2pA_complex)
   0.4 GDP-D-mannose + PAS_chr3_0368_OG_M1_M8_GNG_G3 → 0.4 GDP + PAS_chr3_0368_OG_M1_M8_GNG_G4  (Golgi)

6438. PAS chr3 0368 OG M1 M8 GNG G4 GLOG Golgi O linked manosylation I sec KTR complex (PAS_chr3_0368_GLOG_Golgi_O_linked_manosylation_I_sec_KTR_complex)
   2 GDP-D-mannose + PAS_chr3_0368_OG_M1_M8_GNG_G4 → 2 GDP + PAS_chr3_0368_OG_M1_M8_GNG_G4_GOG_G1  (Golgi)

6439. PAS_chr3_0368_OG_M1_M8_GNG_G4_GOG_G1 Mature (PAS_chr3_0368_Mature)
   PAS_chr3_0368_OG_M1_M8_GNG_G4_GOG_G1 → PAS_chr3_0368_OG_M1_M8_GNG_G4_GOG_G1_mature  (Golgi)

6440. PAS chr3 0368 OG M1 M8 GLNG Golgi N linked glycosylation II sec Mnn2pB complex (PAS_chr3_0368_GLNG_Golgi_N_linked_glycosylation_II_sec_Mnn2pB_complex)
   0.4 GDP-D-mannose + PAS_chr3_0368_OG_M1_M8_GNG_G3 → 0.4 GDP + PAS_chr3_0368_OG_M1_M8_GNG_G4  (Golgi)

6441. PAS chr3 0368 OG M1 M8 GLNG Golgi N linked glycosylation II sec Mnn2pC complex (PAS_chr3_0368_GLNG_Golgi_N_linked_glycosylation_II_sec_Mnn2pC_complex)
   0.4 GDP-D-mannose + PAS_chr3_0368_OG_M1_M8_GNG_G3 → 0.4 GDP + PAS_chr3_0368_OG_M1_M8_GNG_G4  (Golgi)

6442. PAS chr3 0369 GPI G6 ERAD sec Dsk2p Rad23p Uba1p complex (PAS_chr3_0369_ERAD7C_sec_Dsk2p_Rad23p_Uba1p_complex)
   PAS_chr3_0369_GPI_G6_misf_G6 → PAS_chr3_0369_misfolding  (cytoplasm)

6443. PAS_chr3_0369_degradation_misfolding_c
   PAS_chr3_0369_misfolding → PAS_chr3_0369_subunit  (cytoplasm)

6444. r_PAS_chr3_0369_subunit_degradation
   643 H2O + 643 ATP + PAS_chr3_0369_subunit → 643 H+ + 643 Phosphate + 13 L-Glutamine + 11 L-Glutamate + 643 ADP + 6 L-Methionine + 44 L-Serine + 23 L-Alanine + 12 L-Aspartate + 25 Glycine + 25 L-Asparagine + 18 L-Arginine + 10 L-Tryptophan + 39 L-Phenylalanine + 20 L-Lysine + 22 L-Tyrosine + 32 L-Threonine + 8 L-Cysteine + 81 L-Leucine + 10 L-Histidine + 42 L-Valine + 22 L-Proline + 33 L-Isoleucine  (cytoplasm)

6445. PAS_chr3_0369_GPI_G6 Mature (PAS_chr3_0369_Mature)
   PAS_chr3_0369_GPI_G6 → PAS_chr3_0369_GPI_G6_mature  (Golgi)

6446. PAS_chr3_0371_degradation_misfolding_c
   PAS_chr3_0371_misfolding → PAS_chr3_0371_subunit  (cytoplasm)

6447. r_PAS_chr3_0371_subunit_degradation
   497 H2O + 497 ATP + PAS_chr3_0371_subunit → 497 H+ + 497 Phosphate + 14 L-Glutamine + 31 L-Glutamate + 497 ADP + 14 L-Methionine + 16 L-Serine + 34 L-Alanine + 24 L-Aspartate + 32 Glycine + 12 L-Asparagine + 15 L-Arginine + 5 L-Tryptophan + 16 L-Phenylalanine + 30 L-Lysine + 26 L-Tyrosine + 26 L-Threonine + 2 L-Cysteine + 25 L-Leucine + 9 L-Histidine + 29 L-Valine + 13 L-Proline + 11 L-Isoleucine  (cytoplasm)

6448. PAS chr3 0371 M8 GLNG Golgi N linked glycosylation I sec Och1p complex (PAS_chr3_0371_GLNG_Golgi_N_linked_glycosylation_I_sec_Och1p_complex)
   GDP-D-mannose + PAS_chr3_0371_M8 → GDP + PAS_chr3_0371_M8_GNG_G1  (Golgi)

6449. PAS chr3 0371 M8 GLNG Golgi N linked glycosylation II sec MPOLI complex (PAS_chr3_0371_GLNG_Golgi_N_linked_glycosylation_II_sec_MPOLI_complex)
   1.8 GDP-D-mannose + PAS_chr3_0371_M8_GNG_G1 → 1.8 GDP + PAS_chr3_0371_M8_GNG_G2  (Golgi)

6450. PAS chr3 0371 M8 GLNG Golgi N linked glycosylation III sec MPoLII complex (PAS_chr3_0371_GLNG_Golgi_N_linked_glycosylation_III_sec_MPoLII_complex)
   6 GDP-D-mannose + PAS_chr3_0371_M8_GNG_G2 → 6 GDP + PAS_chr3_0371_M8_GNG_G3  (Golgi)

6451. PAS chr3 0371 M8 GLNG Golgi N linked glycosylation II sec Mnn2pA complex (PAS_chr3_0371_GLNG_Golgi_N_linked_glycosylation_II_sec_Mnn2pA_complex)
   0.2 GDP-D-mannose + PAS_chr3_0371_M8_GNG_G3 → 0.2 GDP + PAS_chr3_0371_M8_GNG_G4  (Golgi)

6452. PAS_chr3_0371_M8_GNG_G4 Mature (PAS_chr3_0371_Mature)
   PAS_chr3_0371_M8_GNG_G4 → PAS_chr3_0371_M8_GNG_G4_mature  (Golgi)

6453. PAS chr3 0371 M8 GLNG Golgi N linked glycosylation II sec Mnn2pB complex (PAS_chr3_0371_GLNG_Golgi_N_linked_glycosylation_II_sec_Mnn2pB_complex)
   0.2 GDP-D-mannose + PAS_chr3_0371_M8_GNG_G3 → 0.2 GDP + PAS_chr3_0371_M8_GNG_G4  (Golgi)

6454. PAS chr3 0371 M8 GLNG Golgi N linked glycosylation II sec Mnn2pC complex (PAS_chr3_0371_GLNG_Golgi_N_linked_glycosylation_II_sec_Mnn2pC_complex)
   0.2 GDP-D-mannose + PAS_chr3_0371_M8_GNG_G3 → 0.2 GDP + PAS_chr3_0371_M8_GNG_G4  (Golgi)

6455. PAS_chr3_0371_M8_GNG_G4_mature_GLER3_final demand (PAS_chr3_0371_GLER3_Final_demand)
   PAS_chr3_0371_mature → PAS_chr3_0371_folding  (endoplasmic reticulum)

6456. PAS chr3 0386 ERAD misfold sec Kar2p complex (PAS_chr3_0386_misfold_ERAD_sec_Kar2p_complex)
   10 ATP + 10 H2O + PAS_chr3_0386 → 10 ADP + 10 Phosphate + 10 H+ + PAS_chr3_0386_misf  (endoplasmic reticulum)

6457. PAS_chr3_0386_ERAD2B
   PAS_chr3_0386_misf → PAS_chr3_0386_misf_G1  (endoplasmic reticulum)

6458. PAS_chr3_0386_ER no real function3 (PAS_chr3_0386_ERAD3B)
   PAS_chr3_0386_misf_G1 → PAS_chr3_0386_misf_G2  (endoplasmic reticulum)

6459. PAS_chr3_0386_ER no real function4 (PAS_chr3_0386_ERAD4B)
   PAS_chr3_0386_misf_G2 → PAS_chr3_0386_misf_G3  (endoplasmic reticulum)

6460. PAS chr3 0386 GPImisfoldII (PAS_chr3_0386_ERAD5B)
   PAS_chr3_0386_misf_G3 → PAS_chr3_0386_misf_G4  (endoplasmic reticulum)

6461. PAS chr3 0386 sec Ubc6p Ubc7p Hrd1p Hrd3p Der1p complex (PAS_chr3_0386_ERADM_sec_Ubc6p_Ubc7p_Hrd1p_Hrd3p_Der1p_complex)
   PAS_chr3_0386_misf_G4 → PAS_chr3_0386_misf_G5  (endoplasmic reticulum)

6462. PAS_chr3_0386_ERADM2_sec_Ubc6p_Ubc7p_Doa10p_complex
   PAS_chr3_0386_misf_G4 → PAS_chr3_0386_misf_G5  (endoplasmic reticulum)

6463. PAS_chr3_0386_cycle_accumulation
   PAS_chr3_0386_misf → PAS_chr3_0386_misf2  (endoplasmic reticulum)

6464. PAS chr3 0386 cycle accumulation sec acc kar2p complex (PAS_chr3_0386_cycle_accumulation_sec_acc_Kar2p_complex)
   100 ATP + 100 H2O + PAS_chr3_0386_misf2 → 100 ADP + 100 Phosphate + 100 H+ + PAS_chr3_0386_misfolding_acc  (endoplasmic reticulum)

6465. PAS chr3 0386 ERAD sec Dsk2p Rad23p Uba1p complex (PAS_chr3_0386_ERAD7C_sec_Dsk2p_Rad23p_Uba1p_complex)
   PAS_chr3_0386_misf_G6 → PAS_chr3_0386_misfolding  (cytoplasm)

6466. PAS_chr3_0386_degradation_misfolding_c
   PAS_chr3_0386_misfolding → PAS_chr3_0386_subunit  (cytoplasm)

6467. r_PAS_chr3_0386_subunit_degradation
   509 H2O + 509 ATP + PAS_chr3_0386_subunit → 509 H+ + 509 Phosphate + 13 L-Glutamine + 13 L-Glutamate + 509 ADP + 8 L-Methionine + 31 L-Serine + 23 L-Alanine + 13 L-Aspartate + 22 Glycine + 8 L-Asparagine + 16 L-Arginine + 9 L-Tryptophan + 34 L-Phenylalanine + 22 L-Lysine + 28 L-Tyrosine + 24 L-Threonine + 3 L-Cysteine + 62 L-Leucine + 7 L-Histidine + 21 L-Valine + 11 L-Proline + 25 L-Isoleucine  (cytoplasm)

6468. PAS_chr3_0386_COPII_TransM_ERGL1B_sec_Sec12p_Sar1p_Sec23p_Sec24p_Bet1p_Bos1p_complex Pre budding complex forming for soluble proteins (PAS_chr3_0386_COPII_TransM_ERGL1B_sec_Sec12p_Sar1p_Sec23p_Sec24p_Bet1p_Bos1p_complex)
   H2O + GTP + PAS_chr3_0386 → Phosphate + H+ + GDP + PAS_chr3_0386_COP_coated  (endoplasmic reticulum)

6469. PAS_chr3_0386_COPII_TransM_ERGL1B_sec_Sec12p_Sar1p_Shl23p_Lst1p_Bet1p_Bos1p_complex Pre budding complex forming for soluble proteins (PAS_chr3_0386_COPII_TransM_ERGL1B_sec_Sec12p_Sar1p_Shl23p_Lst1p_Bet1p_Bos1p_complex)
   H2O + GTP + PAS_chr3_0386 → Phosphate + H+ + GDP + PAS_chr3_0386_COP_coated  (endoplasmic reticulum)

6470. PAS_chr3_0386 Mature (PAS_chr3_0386_Mature)
   PAS_chr3_0386 → PAS_chr3_0386_mature  (Golgi)

6471. PAS_chr3_0402 folding into m (PAS_chr3_0402_folding_m)
   PAS_chr3_0402_peptide → PAS_chr3_0402_folding  (mitochondrion)

6472. PAS_chr3_0402 Misfolding (PAS_chr3_0402_misfold_m)
   PAS_chr3_0402_folding → PAS_chr3_0402_misfolding  (mitochondrion)

6473. PAS_chr3_0402 Misfolding (PAS_chr3_0402_degradation_misfolding_m)
   PAS_chr3_0402_misfolding → PAS_chr3_0402_subunit  (mitochondrion)

6474. PAS_chr3_0408 folding into m (PAS_chr3_0408_folding_m)
   PAS_chr3_0408_peptide → PAS_chr3_0408_folding  (mitochondrion)

6475. PAS_chr3_0408 Misfolding (PAS_chr3_0408_misfold_m)
   PAS_chr3_0408_folding → PAS_chr3_0408_misfolding  (mitochondrion)

6476. PAS_chr3_0408 Misfolding (PAS_chr3_0408_degradation_misfolding_m)
   PAS_chr3_0408_misfolding → PAS_chr3_0408_subunit  (mitochondrion)

6477. PAS_chr3_0409_degradation_misfolding_c
   PAS_chr3_0409_misfolding → PAS_chr3_0409_subunit  (cytoplasm)

6478. r_PAS_chr3_0409_subunit_degradation
   1111 H2O + 1111 ATP + PAS_chr3_0409_subunit → 1111 H+ + 1111 Phosphate + 21 L-Glutamine + 65 L-Glutamate + 1111 ADP + 15 L-Methionine + 74 L-Serine + 51 L-Alanine + 38 L-Aspartate + 61 Glycine + 39 L-Asparagine + 40 L-Arginine + 14 L-Tryptophan + 38 L-Phenylalanine + 51 L-Lysine + 15 L-Tyrosine + 57 L-Threonine + 10 L-Cysteine + 86 L-Leucine + 18 L-Histidine + 57 L-Valine + 39 L-Proline + 67 L-Isoleucine  (cytoplasm)

6479. PAS chr3 0409 OG M1 GLOG Golgi O linked manosylation I sec KTR complex (PAS_chr3_0409_GLOG_Golgi_O_linked_manosylation_I_sec_KTR_complex)
   4 GDP-D-mannose + PAS_chr3_0409_OG_M1 → 4 GDP + PAS_chr3_0409_OG_M1_GOG_G1  (Golgi)

6480. PAS_chr3_0409_OG_M1_GOG_G1 Mature (PAS_chr3_0409_Mature)
   PAS_chr3_0409_OG_M1_GOG_G1 → PAS_chr3_0409_OG_M1_GOG_G1_mature  (Golgi)

6481. PAS_chr3_0424 folding into m (PAS_chr3_0424_folding_m)
   PAS_chr3_0424_peptide → PAS_chr3_0424_folding  (mitochondrion)

6482. PAS_chr3_0424 Misfolding (PAS_chr3_0424_misfold_m)
   PAS_chr3_0424_folding → PAS_chr3_0424_misfolding  (mitochondrion)

6483. PAS_chr3_0424 Misfolding (PAS_chr3_0424_degradation_misfolding_m)
   PAS_chr3_0424_misfolding → PAS_chr3_0424_subunit  (mitochondrion)

6484. PAS_chr3_0425_degradation_misfolding_c
   PAS_chr3_0425_misfolding → PAS_chr3_0425_subunit  (cytoplasm)

6485. r_PAS_chr3_0425_subunit_degradation
   430 H2O + 430 ATP + PAS_chr3_0425_subunit → 430 H+ + 430 Phosphate + 23 L-Glutamine + 14 L-Glutamate + 430 ADP + 4 L-Methionine + 19 L-Serine + 10 L-Alanine + 19 L-Aspartate + 16 Glycine + 7 L-Asparagine + 15 L-Arginine + 6 L-Tryptophan + 28 L-Phenylalanine + 20 L-Lysine + 20 L-Tyrosine + 20 L-Threonine + 2 L-Cysteine + 28 L-Leucine + 16 L-Histidine + 24 L-Valine + 16 L-Proline + 25 L-Isoleucine  (cytoplasm)

6486. PAS chr3 0425 M8 GLNG Golgi N linked glycosylation I sec Och1p complex (PAS_chr3_0425_GLNG_Golgi_N_linked_glycosylation_I_sec_Och1p_complex)
   3 GDP-D-mannose + PAS_chr3_0425_M8 → 3 GDP + PAS_chr3_0425_M8_GNG_G1  (Golgi)

6487. PAS chr3 0425 M8 GLNG Golgi N linked glycosylation II sec MPOLI complex (PAS_chr3_0425_GLNG_Golgi_N_linked_glycosylation_II_sec_MPOLI_complex)
   5.4 GDP-D-mannose + PAS_chr3_0425_M8_GNG_G1 → 5.4 GDP + PAS_chr3_0425_M8_GNG_G2  (Golgi)

6488. PAS chr3 0425 M8 GLNG Golgi N linked glycosylation III sec MPoLII complex (PAS_chr3_0425_GLNG_Golgi_N_linked_glycosylation_III_sec_MPoLII_complex)
   18 GDP-D-mannose + PAS_chr3_0425_M8_GNG_G2 → 18 GDP + PAS_chr3_0425_M8_GNG_G3  (Golgi)

6489. PAS chr3 0425 M8 GLNG Golgi N linked glycosylation II sec Mnn2pA complex (PAS_chr3_0425_GLNG_Golgi_N_linked_glycosylation_II_sec_Mnn2pA_complex)
   0.6 GDP-D-mannose + PAS_chr3_0425_M8_GNG_G3 → 0.6 GDP + PAS_chr3_0425_M8_GNG_G4  (Golgi)

6490. PAS_chr3_0425_M8_GNG_G4 Mature (PAS_chr3_0425_Mature)
   PAS_chr3_0425_M8_GNG_G4 → PAS_chr3_0425_M8_GNG_G4_mature  (Golgi)

6491. PAS chr3 0425 M8 GLNG Golgi N linked glycosylation II sec Mnn2pB complex (PAS_chr3_0425_GLNG_Golgi_N_linked_glycosylation_II_sec_Mnn2pB_complex)
   0.6 GDP-D-mannose + PAS_chr3_0425_M8_GNG_G3 → 0.6 GDP + PAS_chr3_0425_M8_GNG_G4  (Golgi)

6492. PAS chr3 0425 M8 GLNG Golgi N linked glycosylation II sec Mnn2pC complex (PAS_chr3_0425_GLNG_Golgi_N_linked_glycosylation_II_sec_Mnn2pC_complex)
   0.6 GDP-D-mannose + PAS_chr3_0425_M8_GNG_G3 → 0.6 GDP + PAS_chr3_0425_M8_GNG_G4  (Golgi)

6493. PAS_chr3_0428_DSB_PDI_BIP_NEFS_complex Formation of folding complex with Kar2ATP and disulfide bond formation (PAS_chr3_0428_DSB_sec_BIP_NEFS_complex)
   2.475 ATP + 2.475 H2O + PAS_chr3_0428 → 2.475 ADP + 2.475 Phosphate + 2.475 H+ + PAS_chr3_0428_Kar2ATPcplx  (endoplasmic reticulum)

6494. PAS chr3 0428 DSB ERAD sec Dsk2p Rad23p Uba1p complex (PAS_chr3_0428_ERAD7C_sec_Dsk2p_Rad23p_Uba1p_complex)
   PAS_chr3_0428_DSB_misf_G6 → PAS_chr3_0428_misfolding  (cytoplasm)

6495. PAS_chr3_0428_degradation_misfolding_c
   PAS_chr3_0428_misfolding → PAS_chr3_0428_subunit  (cytoplasm)

6496. r_PAS_chr3_0428_subunit_degradation
   128 H2O + 128 ATP + PAS_chr3_0428_subunit → 128 H+ + 128 Phosphate + 3 L-Glutamine + 6 L-Glutamate + 128 ADP + 6 L-Methionine + 3 L-Serine + 6 L-Alanine + 9 L-Aspartate + 5 Glycine + 10 L-Asparagine + 5 L-Arginine + 2 L-Tryptophan + 3 L-Phenylalanine + 11 L-Lysine + 2 L-Tyrosine + 3 L-Threonine + 4 L-Cysteine + 8 L-Leucine + L-Histidine + 3 L-Valine + 10 L-Proline  (cytoplasm)

6497. PAS_chr3_0428_DSB Mature (PAS_chr3_0428_Mature)
   PAS_chr3_0428_DSB → PAS_chr3_0428_DSB_mature  (Golgi)

6498. PAS_chr3_0429 folding into m (PAS_chr3_0429_folding_m)
   PAS_chr3_0429_peptide → PAS_chr3_0429_folding  (mitochondrion)

6499. PAS_chr3_0429 Misfolding (PAS_chr3_0429_misfold_m)
   PAS_chr3_0429_folding → PAS_chr3_0429_misfolding  (mitochondrion)

6500. PAS_chr3_0429 Misfolding (PAS_chr3_0429_degradation_misfolding_m)
   PAS_chr3_0429_misfolding → PAS_chr3_0429_subunit  (mitochondrion)

6501. PAS_chr3_0434 folding into m (PAS_chr3_0434_folding_m)
   PAS_chr3_0434_peptide → PAS_chr3_0434_folding  (mitochondrion)

6502. PAS_chr3_0434 Misfolding (PAS_chr3_0434_misfold_m)
   PAS_chr3_0434_folding → PAS_chr3_0434_misfolding  (mitochondrion)

6503. PAS_chr3_0434 Misfolding (PAS_chr3_0434_degradation_misfolding_m)
   PAS_chr3_0434_misfolding → PAS_chr3_0434_subunit  (mitochondrion)

6504. PAS_chr3_0440_degradation_misfolding_c
   PAS_chr3_0440_misfolding → PAS_chr3_0440_subunit  (cytoplasm)

6505. r_PAS_chr3_0440_subunit_degradation
   717 H2O + 717 ATP + PAS_chr3_0440_subunit → 717 H+ + 717 Phosphate + 20 L-Glutamine + 22 L-Glutamate + 717 ADP + 19 L-Methionine + 34 L-Serine + 47 L-Alanine + 31 L-Aspartate + 44 Glycine + 24 L-Asparagine + 22 L-Arginine + 14 L-Tryptophan + 42 L-Phenylalanine + 27 L-Lysine + 15 L-Tyrosine + 25 L-Threonine + 5 L-Cysteine + 51 L-Leucine + 12 L-Histidine + 43 L-Valine + 20 L-Proline + 36 L-Isoleucine  (cytoplasm)

6506. PAS chr3 0440 M8 GLNG Golgi N linked glycosylation I sec Och1p complex (PAS_chr3_0440_GLNG_Golgi_N_linked_glycosylation_I_sec_Och1p_complex)
   2 GDP-D-mannose + PAS_chr3_0440_M8 → 2 GDP + PAS_chr3_0440_M8_GNG_G1  (Golgi)

6507. PAS chr3 0440 M8 GLNG Golgi N linked glycosylation II sec MPOLI complex (PAS_chr3_0440_GLNG_Golgi_N_linked_glycosylation_II_sec_MPOLI_complex)
   3.6 GDP-D-mannose + PAS_chr3_0440_M8_GNG_G1 → 3.6 GDP + PAS_chr3_0440_M8_GNG_G2  (Golgi)

6508. PAS chr3 0440 M8 GLNG Golgi N linked glycosylation III sec MPoLII complex (PAS_chr3_0440_GLNG_Golgi_N_linked_glycosylation_III_sec_MPoLII_complex)
   12 GDP-D-mannose + PAS_chr3_0440_M8_GNG_G2 → 12 GDP + PAS_chr3_0440_M8_GNG_G3  (Golgi)

6509. PAS chr3 0440 M8 GLNG Golgi N linked glycosylation II sec Mnn2pA complex (PAS_chr3_0440_GLNG_Golgi_N_linked_glycosylation_II_sec_Mnn2pA_complex)
   0.4 GDP-D-mannose + PAS_chr3_0440_M8_GNG_G3 → 0.4 GDP + PAS_chr3_0440_M8_GNG_G4  (Golgi)

6510. PAS_chr3_0440_M8_GNG_G4 Mature (PAS_chr3_0440_Mature)
   PAS_chr3_0440_M8_GNG_G4 → PAS_chr3_0440_M8_GNG_G4_mature  (Golgi)

6511. PAS chr3 0440 M8 GLNG Golgi N linked glycosylation II sec Mnn2pB complex (PAS_chr3_0440_GLNG_Golgi_N_linked_glycosylation_II_sec_Mnn2pB_complex)
   0.4 GDP-D-mannose + PAS_chr3_0440_M8_GNG_G3 → 0.4 GDP + PAS_chr3_0440_M8_GNG_G4  (Golgi)

6512. PAS chr3 0440 M8 GLNG Golgi N linked glycosylation II sec Mnn2pC complex (PAS_chr3_0440_GLNG_Golgi_N_linked_glycosylation_II_sec_Mnn2pC_complex)
   0.4 GDP-D-mannose + PAS_chr3_0440_M8_GNG_G3 → 0.4 GDP + PAS_chr3_0440_M8_GNG_G4  (Golgi)

6513. PAS_chr3_0454_degradation_misfolding_c
   PAS_chr3_0454_misfolding → PAS_chr3_0454_subunit  (cytoplasm)

6514. r_PAS_chr3_0454_subunit_degradation
   345 H2O + 345 ATP + PAS_chr3_0454_subunit → 345 H+ + 345 Phosphate + 8 L-Glutamine + 5 L-Glutamate + 345 ADP + 5 L-Methionine + 32 L-Serine + 16 L-Alanine + 6 L-Aspartate + 10 Glycine + 15 L-Asparagine + 6 L-Arginine + 6 L-Tryptophan + 19 L-Phenylalanine + 9 L-Lysine + 12 L-Tyrosine + 13 L-Threonine + 5 L-Cysteine + 37 L-Leucine + 5 L-Histidine + 27 L-Valine + 8 L-Proline + 23 L-Isoleucine  (cytoplasm)

6515. PAS chr3 0454 OG M1 M8 GLNG Golgi N linked glycosylation I sec Och1p complex (PAS_chr3_0454_GLNG_Golgi_N_linked_glycosylation_I_sec_Och1p_complex)
   2 GDP-D-mannose + PAS_chr3_0454_OG_M1_M8 → 2 GDP + PAS_chr3_0454_OG_M1_M8_GNG_G1  (Golgi)

6516. PAS chr3 0454 OG M1 M8 GLNG Golgi N linked glycosylation II sec MPOLI complex (PAS_chr3_0454_GLNG_Golgi_N_linked_glycosylation_II_sec_MPOLI_complex)
   3.6 GDP-D-mannose + PAS_chr3_0454_OG_M1_M8_GNG_G1 → 3.6 GDP + PAS_chr3_0454_OG_M1_M8_GNG_G2  (Golgi)

6517. PAS chr3 0454 OG M1 M8 GLNG Golgi N linked glycosylation III sec MPoLII complex (PAS_chr3_0454_GLNG_Golgi_N_linked_glycosylation_III_sec_MPoLII_complex)
   12 GDP-D-mannose + PAS_chr3_0454_OG_M1_M8_GNG_G2 → 12 GDP + PAS_chr3_0454_OG_M1_M8_GNG_G3  (Golgi)

6518. PAS chr3 0454 OG M1 M8 GLNG Golgi N linked glycosylation II sec Mnn2pA complex (PAS_chr3_0454_GLNG_Golgi_N_linked_glycosylation_II_sec_Mnn2pA_complex)
   0.4 GDP-D-mannose + PAS_chr3_0454_OG_M1_M8_GNG_G3 → 0.4 GDP + PAS_chr3_0454_OG_M1_M8_GNG_G4  (Golgi)

6519. PAS chr3 0454 OG M1 M8 GNG G4 GLOG Golgi O linked manosylation I sec KTR complex (PAS_chr3_0454_GLOG_Golgi_O_linked_manosylation_I_sec_KTR_complex)
   2 GDP-D-mannose + PAS_chr3_0454_OG_M1_M8_GNG_G4 → 2 GDP + PAS_chr3_0454_OG_M1_M8_GNG_G4_GOG_G1  (Golgi)

6520. PAS_chr3_0454_OG_M1_M8_GNG_G4_GOG_G1 Mature (PAS_chr3_0454_Mature)
   PAS_chr3_0454_OG_M1_M8_GNG_G4_GOG_G1 → PAS_chr3_0454_OG_M1_M8_GNG_G4_GOG_G1_mature  (Golgi)

6521. PAS chr3 0454 OG M1 M8 GLNG Golgi N linked glycosylation II sec Mnn2pB complex (PAS_chr3_0454_GLNG_Golgi_N_linked_glycosylation_II_sec_Mnn2pB_complex)
   0.4 GDP-D-mannose + PAS_chr3_0454_OG_M1_M8_GNG_G3 → 0.4 GDP + PAS_chr3_0454_OG_M1_M8_GNG_G4  (Golgi)

6522. PAS chr3 0454 OG M1 M8 GLNG Golgi N linked glycosylation II sec Mnn2pC complex (PAS_chr3_0454_GLNG_Golgi_N_linked_glycosylation_II_sec_Mnn2pC_complex)
   0.4 GDP-D-mannose + PAS_chr3_0454_OG_M1_M8_GNG_G3 → 0.4 GDP + PAS_chr3_0454_OG_M1_M8_GNG_G4  (Golgi)

6523. PAS_chr3_0460 folding into m (PAS_chr3_0460_folding_m)
   PAS_chr3_0460_peptide → PAS_chr3_0460_folding  (mitochondrion)

6524. PAS_chr3_0460 Misfolding (PAS_chr3_0460_misfold_m)
   PAS_chr3_0460_folding → PAS_chr3_0460_misfolding  (mitochondrion)

6525. PAS_chr3_0460 Misfolding (PAS_chr3_0460_degradation_misfolding_m)
   PAS_chr3_0460_misfolding → PAS_chr3_0460_subunit  (mitochondrion)

6526. PAS_chr3_0462 folding into m (PAS_chr3_0462_folding_m)
   PAS_chr3_0462_peptide → PAS_chr3_0462_folding  (mitochondrion)